Pathway: Microbial metabolism in diverse environments - Thermoproteus uzoniensis
KEGG pathway tuz01120
Organism: Thermoproteus uzoniensis (Prokaryotes > Archaea > Thermoproteota > Thermoproteus)
The steps and any description are KEGG's general ones. This genome's genes are matched to them by orthology.
Class: Pathway map

Dicarboxylate-hydroxybutyrate cycle (module M00374, complete in this genome)
1. Acetyl-CoA <=> Pyruvate. 2 Reduced ferredoxin + Acetyl-CoA + CO2 + 2 H+ <=> 2 Oxidized ferredoxin + Pyruvate + CoA (R01196, EC 1.2.7.1, 1.2.7.11). Catalysed by pyruvate ferredoxin oxidoreductase alpha subunit: TUZN_0993, TUZN_1450, TUZN_1721; pyruvate ferredoxin oxidoreductase beta subunit: TUZN_0992, TUZN_1451, TUZN_1720; pyruvate ferredoxin oxidoreductase delta subunit: TUZN_1449, TUZN_1722; pyruvate ferredoxin oxidoreductase gamma subunit: TUZN_1448, TUZN_1723; 2-oxoglutarate/2-oxoacid ferredoxin oxidoreductase subunit alpha: TUZN_0083, TUZN_1748; 2-oxoglutarate/2-oxoacid ferredoxin oxidoreductase subunit beta: TUZN_0084, TUZN_1749.
2. Pyruvate <=> Phosphoenolpyruvate. ATP + Pyruvate + H2O <=> AMP + Phosphoenolpyruvate + Orthophosphate (R00199, EC 2.7.9.2). Catalysed by pyruvate, water dikinase: TUZN_0526.
3. Phosphoenolpyruvate <=> Oxaloacetate. Orthophosphate + Oxaloacetate <=> H2O + Phosphoenolpyruvate + CO2 (R00345, EC 4.1.1.31). Catalysed by phosphoenolpyruvate carboxylase: TUZN_0944, TUZN_1658.
4. Oxaloacetate <=> (S)-Malate. (S)-Malate + NAD+ <=> Oxaloacetate + NADH + H+ (R00342, EC 1.1.1.37). Catalysed by malate dehydrogenase: TUZN_2130.
5. (S)-Malate <=> Fumarate. (S)-Malate <=> Fumarate + H2O (R01082, EC 4.2.1.2). Catalysed by fumarate hydratase subunit alpha: TUZN_1738; fumarate hydratase subunit beta: TUZN_1739; fumarate hydratase, class II: TUZN_1016.
6. Fumarate <=> Succinate. Quinone + Succinate <=> Hydroquinone + Fumarate (R02164, EC 1.3.5.1). Catalysed by succinate dehydrogenase flavoprotein subunit: TUZN_0605, TUZN_0947; succinate dehydrogenase iron-sulfur subunit: TUZN_0606, TUZN_0946; succinate dehydrogenase cytochrome b subunit: TUZN_0607; succinate dehydrogenase subunit D: TUZN_0608.
7. Succinate <=> Succinyl-CoA. ATP + Succinate + CoA <=> ADP + Orthophosphate + Succinyl-CoA (R00405, EC 6.2.1.5). Catalysed by succinyl-CoA synthetase alpha subunit: TUZN_0536; succinyl-CoA synthetase beta subunit: TUZN_0535.
8. Succinyl-CoA <=> Succinate semialdehyde. Succinyl-CoA + NADPH + H+ <=> Succinate semialdehyde + NADP+ + CoA (R09280, EC 1.2.1.76). Catalysed by succinyl-CoA reductase: TUZN_0139, TUZN_0951.
9. Succinate semialdehyde <=> 4-Hydroxybutanoic acid. 4-Hydroxybutanoic acid + NADP+ <=> Succinate semialdehyde + H+ + NADPH (R09281, EC 1.1.1.-). Catalysed by succinate semialdehyde reductase (NADPH): TUZN_0945.
10. 4-Hydroxybutanoic acid <=> 4-Hydroxybutyryl-CoA. 4-Hydroxybutanoic acid + ATP + CoA <=> 4-Hydroxybutyryl-CoA + AMP + Diphosphate (R09279, EC 6.2.1.40). Catalysed by 4-hydroxybutyrate---CoA ligase (AMP-forming): TUZN_0914.
11. 4-Hydroxybutyryl-CoA <=> Crotonoyl-CoA. 4-Hydroxybutyryl-CoA <=> Crotonoyl-CoA + H2O (R10782, EC 4.2.1.120). Catalysed by 4-hydroxybutyryl-CoA dehydratase / vinylacetyl-CoA-Delta-isomerase: TUZN_0949.
12. Crotonoyl-CoA <=> (S)-3-Hydroxybutanoyl-CoA. (S)-3-Hydroxybutanoyl-CoA <=> Crotonoyl-CoA + H2O (R03026, EC 4.2.1.17). Catalysed by enoyl-CoA hydratase / 3-hydroxyacyl-CoA dehydrogenase: TUZN_0690.
13. (S)-3-Hydroxybutanoyl-CoA <=> Acetoacetyl-CoA. (S)-3-Hydroxybutanoyl-CoA + NAD+ <=> Acetoacetyl-CoA + NADH + H+ (R01975, EC 1.1.1.35). Catalysed by enoyl-CoA hydratase / 3-hydroxyacyl-CoA dehydrogenase: TUZN_0690.
14. Acetoacetyl-CoA <=> Acetyl-CoA. 2 Acetyl-CoA <=> CoA + Acetoacetyl-CoA (R00238, EC 2.3.1.16, 2.3.1.9). Catalysed by acetyl-CoA C-acetyltransferase: TUZN_0209, TUZN_0210, TUZN_0403, TUZN_0696, TUZN_0941, TUZN_1175; acetyl-CoA acyltransferase: TUZN_0689.

Non-phosphorylative Entner-Doudoroff pathway, gluconate/galactonate => glycerate (module M00309, complete in this genome)
1. D-Gluconic acid <=> 2-Dehydro-3-deoxy-D-gluconate. D-Gluconic acid <=> 2-Dehydro-3-deoxy-D-gluconate + H2O (R01538, EC 4.2.1.140). Catalysed by gluconate/galactonate dehydratase: TUZN_0958, TUZN_0966.
2. 2-Dehydro-3-deoxy-D-gluconate <=> D-Glyceraldehyde + Pyruvate (R08570, EC 4.1.2.55). Catalysed by 2-dehydro-3-deoxy-phosphogluconate/2-dehydro-3-deoxy-6-phosphogalactonate aldolase: TUZN_0957.
3. New starting compound: D-Galactonate <=> 2-Dehydro-3-deoxy-D-galactonate. D-Galactonate <=> 2-Dehydro-3-deoxy-D-galactonate + H2O (R03033, EC 4.2.1.140). Catalysed by gluconate/galactonate dehydratase: TUZN_0958, TUZN_0966.
4. 2-Dehydro-3-deoxy-D-galactonate <=> D-Glyceraldehyde + Pyruvate. 2-Dehydro-3-deoxy-D-galactonate <=> Pyruvate + D-Glyceraldehyde (R10616, EC 4.1.2.55). Catalysed by 2-dehydro-3-deoxy-phosphogluconate/2-dehydro-3-deoxy-6-phosphogalactonate aldolase: TUZN_0957.
5. D-Glyceraldehyde <=> D-Glycerate. D-Glyceraldehyde + H2O + Oxidized ferredoxin <=> D-Glycerate + H+ + Reduced ferredoxin (R08571, EC 1.2.7.5). Catalysed by aldehyde:ferredoxin oxidoreductase: TUZN_1735, TUZN_2158.

Methylcitrate cycle (module M00982, complete in this genome)
1. Oxaloacetate + Propanoyl-CoA <=> 2-Methylcitrate. Reaction R00931. No gene is listed for this step.
2. 2-Methylcitrate <=> 2-Methyl-trans-aconitate. Reaction R11263. No gene is listed for this step.
3. 2-Methyl-trans-aconitate <=> (Z)-But-2-ene-1,2,3-tricarboxylate. Reaction R11264. No gene is listed for this step.
* Alternative to steps 2-3: 2-Methylcitrate <=> (Z)-But-2-ene-1,2,3-tricarboxylate. 2-Methylcitrate <=> (Z)-But-2-ene-1,2,3-tricarboxylate + H2O (R04424, EC 4.2.1.79). Catalysed by 2-methylcitrate dehydratase: TUZN_2040.
4. (Z)-But-2-ene-1,2,3-tricarboxylate <=> (2S,3R)-3-Hydroxybutane-1,2,3-tricarboxylate. (2S,3R)-3-Hydroxybutane-1,2,3-tricarboxylate <=> (Z)-But-2-ene-1,2,3-tricarboxylate + H2O (R04425, EC 4.2.1.99). Catalysed by aconitate hydratase A / 2-methylisocitrate dehydratase: TUZN_0781.
5. (2S,3R)-3-Hydroxybutane-1,2,3-tricarboxylate <=> Succinate. (2S,3R)-3-Hydroxybutane-1,2,3-tricarboxylate <=> Pyruvate + Succinate (R00409, EC 4.1.3.30). Catalysed by methylisocitrate lyase: TUZN_2039.
6. Succinate <=> Fumarate. Reaction R02164 (TUZN_0605, TUZN_0947, TUZN_0606, TUZN_0946, TUZN_0607, TUZN_0608), as in step 6 of module M00374.
7. Fumarate <=> (S)-Malate. Reaction R01082 (TUZN_1738, TUZN_1739, TUZN_1016), as in step 5 of module M00374.
8. (S)-Malate <=> Oxaloacetate. Reaction R00342 (TUZN_2130), as in step 4 of module M00374.

Pentose phosphate pathway, archaea, fructose-6P => ribose-5P (module M00580, complete in this genome)
1. D-Fructose 6-phosphate <=> D-arabino-Hex-3-ulose 6-phosphate. D-arabino-Hex-3-ulose 6-phosphate <=> D-Fructose 6-phosphate (R05339, EC 5.3.1.27). Catalysed by 6-phospho-3-hexuloisomerase: TUZN_0737.
2. D-arabino-Hex-3-ulose 6-phosphate <=> D-Ribulose 5-phosphate. D-Ribulose 5-phosphate + Formaldehyde <=> D-arabino-Hex-3-ulose 6-phosphate (R05338, EC 4.1.2.43). Catalysed by 3-hexulose-6-phosphate synthase: TUZN_2015.
3. D-Ribulose 5-phosphate <=> D-Ribose 5-phosphate. D-Ribose 5-phosphate <=> D-Ribulose 5-phosphate (R01056, EC 5.3.1.6). Catalysed by ribose 5-phosphate isomerase A: TUZN_1444.

Reductive citrate cycle (Arnon-Buchanan cycle) (module M00173, partly present)
1. Acetyl-CoA <=> Pyruvate. Reaction R01196 (TUZN_0993, TUZN_1450, TUZN_1721, TUZN_0992, TUZN_1451, TUZN_1720, TUZN_1449, TUZN_1722, TUZN_1448, TUZN_1723, TUZN_0083, TUZN_1748, TUZN_0084, TUZN_1749), as in step 1 of module M00374.
2. Pyruvate <=> Phosphoenolpyruvate. Reaction R00199 (TUZN_0526), as in step 2 of module M00374. Alternatively: ATP + Pyruvate + Orthophosphate <=> AMP + Phosphoenolpyruvate + Diphosphate (R00206, EC 2.7.9.1). Catalysed by pyruvate, orthophosphate dikinase: TUZN_0322.
3. Phosphoenolpyruvate <=> Oxaloacetate. Reaction R00345 (TUZN_0944, TUZN_1658), as in step 3 of module M00374.
4. Oxaloacetate <=> (S)-Malate. Reaction R00342 (TUZN_2130), as in step 4 of module M00374.
5. (S)-Malate <=> Fumarate. Reaction R01082 (TUZN_1738, TUZN_1739, TUZN_1016), as in step 5 of module M00374.
6. Fumarate <=> Succinate. Reaction R02164 (TUZN_0605, TUZN_0947, TUZN_0606, TUZN_0946, TUZN_0607, TUZN_0608), as in step 6 of module M00374.
7. Succinate <=> Succinyl-CoA. Reaction R00405 (TUZN_0536, TUZN_0535), as in step 7 of module M00374.
8. Succinyl-CoA <=> 2-Oxoglutarate. 2 Reduced ferredoxin + Succinyl-CoA + CO2 + 2 H+ <=> 2 Oxidized ferredoxin + 2-Oxoglutarate + CoA (R01197, EC 1.2.7.11, 1.2.7.3). Catalysed by 2-oxoglutarate/2-oxoacid ferredoxin oxidoreductase subunit alpha: TUZN_0083, TUZN_1748; 2-oxoglutarate/2-oxoacid ferredoxin oxidoreductase subunit beta: TUZN_0084, TUZN_1749.
9. 2-Oxoglutarate <=> Isocitrate. Isocitrate + NADP+ <=> 2-Oxoglutarate + CO2 + NADPH + H+ (R00267, EC 1.1.1.42). Catalysed by isocitrate dehydrogenase: TUZN_2041.
10. Isocitrate <=> cis-Aconitate. Isocitrate <=> cis-Aconitate + H2O (R01900, EC 4.2.1.3). Catalysed by aconitate hydratase: TUZN_0781.
11. cis-Aconitate <=> Citrate. Citrate <=> cis-Aconitate + H2O (R01325, EC 4.2.1.3). Catalysed by aconitate hydratase: TUZN_0781.
12. Citrate <=> (3S)-Citryl-CoA. Reaction R01322. No gene is listed for this step.
13. (3S)-Citryl-CoA <=> Oxaloacetate + Acetyl-CoA. Reaction R00354. No gene is listed for this step.

Formaldehyde assimilation, serine pathway (module M00346, partly present)
1. Glycine <=> L-Serine. 5,10-Methylenetetrahydrofolate + Glycine + H2O <=> Tetrahydrofolate + L-Serine (R00945, EC 2.1.2.1). Catalysed by glycine hydroxymethyltransferase: TUZN_1591.
2. L-Serine <=> Hydroxypyruvate. Reaction R00588. No gene is listed for this step.
3. Hydroxypyruvate <=> D-Glycerate. D-Glycerate + NAD+ <=> Hydroxypyruvate + NADH + H+ (R01388, EC 1.1.1.26). Catalysed by glyoxylate reductase: TUZN_0679.
4. D-Glycerate <=> 2-Phospho-D-glycerate. D-Glycerate + ATP <=> 2-Phospho-D-glycerate + ADP (R08572, EC 2.7.1.165). Catalysed by glycerate 2-kinase: TUZN_0409.
5. 2-Phospho-D-glycerate <=> Phosphoenolpyruvate. 2-Phospho-D-glycerate <=> Phosphoenolpyruvate + H2O (R00658, EC 4.2.1.11). Catalysed by enolase 1/2/3: TUZN_1605.
6. Phosphoenolpyruvate <=> Oxaloacetate. Reaction R00345 (TUZN_0944, TUZN_1658), as in step 3 of module M00374.
7. Oxaloacetate <=> (S)-Malate. Reaction R00342 (TUZN_2130), as in step 4 of module M00374.
8. (S)-Malate <=> L-Malyl-CoA. Reaction R01256. No gene is listed for this step.
9. L-Malyl-CoA <=> Glyoxylate. Reaction R00473. No gene is listed for this step.
10. Glyoxylate <=> Glycine. Reaction R00588. No gene is listed for this step.

Semi-phosphorylative Entner-Doudoroff pathway, gluconate => glycerate-3P (module M00308, partly present)
1. D-Gluconic acid <=> 2-Dehydro-3-deoxy-D-gluconate. Reaction R01538 (TUZN_0958, TUZN_0966), as in step 1 of module M00309.
2. 2-Dehydro-3-deoxy-D-gluconate <=> 2-Dehydro-3-deoxy-6-phospho-D-gluconate. ATP + 2-Dehydro-3-deoxy-D-gluconate <=> ADP + 2-Dehydro-3-deoxy-6-phospho-D-gluconate (R01541, EC 2.7.1.178). Catalysed by 2-dehydro-3-deoxyglucono/galactono-kinase: TUZN_0956.
3. 2-Dehydro-3-deoxy-6-phospho-D-gluconate <=> D-Glyceraldehyde 3-phosphate + Pyruvate (R05605, EC 4.1.2.55). Catalysed by 2-dehydro-3-deoxy-phosphogluconate/2-dehydro-3-deoxy-6-phosphogalactonate aldolase: TUZN_0957.
4. D-Glyceraldehyde 3-phosphate <=> 3-Phospho-D-glyceroyl phosphate. D-Glyceraldehyde 3-phosphate + Orthophosphate + NAD+ <=> 3-Phospho-D-glyceroyl phosphate + NADH + H+ (R01061, EC 1.2.1.59). Catalysed by glyceraldehyde-3-phosphate dehydrogenase (NAD(P)+) (phosphorylating): TUZN_2003. Alternatively: D-Glyceraldehyde 3-phosphate + Orthophosphate + NADP+ <=> 3-Phospho-D-glyceroyl phosphate + NADPH + H+ (R01063, EC 1.2.1.59). Catalysed by glyceraldehyde-3-phosphate dehydrogenase (NAD(P)+) (phosphorylating): TUZN_2003.
5. 3-Phospho-D-glyceroyl phosphate <=> 3-Phospho-D-glycerate. ATP + 3-Phospho-D-glycerate <=> ADP + 3-Phospho-D-glyceroyl phosphate (R01512, EC 2.7.2.3). Catalysed by phosphoglycerate kinase: TUZN_2002.

Formaldehyde assimilation, ribulose monophosphate pathway (module M00345, partly present)
1. D-Ribulose 5-phosphate + Formaldehyde <=> D-arabino-Hex-3-ulose 6-phosphate. Reaction R05338 (TUZN_2015), as in step 2 of module M00580.
2. D-arabino-Hex-3-ulose 6-phosphate <=> D-Fructose 6-phosphate. Reaction R05339 (TUZN_0737), as in step 1 of module M00580.
3. D-Fructose 6-phosphate <=> D-Fructose 1,6-bisphosphate. ATP + D-Fructose 6-phosphate <=> ADP + D-Fructose 1,6-bisphosphate (R00756, EC 2.7.1.11). Catalysed by ATP-dependent phosphofructokinase / diphosphate-dependent phosphofructokinase: TUZN_0389.
4. D-Fructose 1,6-bisphosphate <=> D-Glyceraldehyde 3-phosphate. D-Fructose 1,6-bisphosphate <=> Glycerone phosphate + D-Glyceraldehyde 3-phosphate (R01068, EC 4.1.2.13). Catalysed by fructose 1,6-bisphosphate aldolase/phosphatase: TUZN_1742; fructose-bisphosphate aldolase, class I: TUZN_0390.

Pentose phosphate pathway, non-oxidative phase, fructose-6P => ribose-5P (module M00007, partly present)
1. D-Fructose 6-phosphate + D-Glyceraldehyde 3-phosphate <=> D-Erythrose 4-phosphate + D-Xylulose 5-phosphate (R01067, EC 2.2.1.1). Catalysed by transketolase: TUZN_1752, TUZN_1753.
2. D-Erythrose 4-phosphate + D-Fructose 6-phosphate <=> Sedoheptulose 7-phosphate + D-Glyceraldehyde 3-phosphate. Reaction R08575. No gene is listed for this step.
3. Sedoheptulose 7-phosphate + D-Glyceraldehyde 3-phosphate <=> D-Ribose 5-phosphate + D-Xylulose 5-phosphate (R01641, EC 2.2.1.1). Catalysed by transketolase: TUZN_1752, TUZN_1753.
4. D-Xylulose 5-phosphate <=> D-Ribulose 5-phosphate. Reaction R01529. No gene is listed for this step.
5. D-Ribulose 5-phosphate <=> D-Ribose 5-phosphate. Reaction R01056 (TUZN_1444), as in step 3 of module M00580.

Assimilatory sulfate reduction, sulfate => H2S (module M00176, partly present)
1. Sulfate <=> Adenylyl sulfate. ATP + Sulfate <=> Diphosphate + Adenylyl sulfate (R00529, EC 2.7.7.4). Catalysed by sulfate adenylyltransferase: TUZN_0712.
2. Adenylyl sulfate <=> 3'-Phosphoadenylyl sulfate. ATP + Adenylyl sulfate <=> ADP + 3'-Phosphoadenylyl sulfate (R00509, EC 2.7.1.25). Catalysed by adenylylsulfate kinase: TUZN_0004.
3. 3'-Phosphoadenylyl sulfate <=> Sulfite. Thioredoxin + 3'-Phosphoadenylyl sulfate <=> Thioredoxin disulfide + Sulfite + Adenosine 3',5'-bisphosphate (R02021, EC 1.8.4.8). Catalysed by phosphoadenosine phosphosulfate reductase: TUZN_0661.
4. Sulfite <=> Hydrogen sulfide. Reaction R00858 or R00859. No gene is listed for this step.

Further reactions
* Propenoyl-CoA <=> Propanoyl-CoA. Propanoyl-CoA + NADP+ <=> Propenoyl-CoA + NADPH + H+ (R00919, EC 1.3.1.84). Catalysed by acryloyl-coenzyme A reductase: TUZN_1795.
* Oxaloacetate + Acetyl-CoA <=> Citrate. Citrate + CoA <=> Acetyl-CoA + H2O + Oxaloacetate (R00351, EC 2.3.3.1). Catalysed by citrate synthase: TUZN_0739, TUZN_2023.
* Isocitrate <=> Oxalosuccinate. Isocitrate + NADP+ <=> Oxalosuccinate + NADPH + H+ (R01899, EC 1.1.1.42). Catalysed by isocitrate dehydrogenase: TUZN_2041.
* Oxalosuccinate <=> 2-Oxoglutarate. Oxalosuccinate <=> 2-Oxoglutarate + CO2 (R00268, EC 1.1.1.42). Catalysed by isocitrate dehydrogenase: TUZN_2041.
* 2-Oxoglutarate <=> L-Glutamate. L-Glutamate + NADP+ + H2O <=> 2-Oxoglutarate + Ammonia + NADPH + H+ (R00248, EC 1.4.1.13). Catalysed by glutamate synthase (NADPH) small chain: TUZN_1489.
* D-Glyceraldehyde 3-phosphate <=> Glycerone phosphate (R01015, EC 5.3.1.1). Catalysed by triosephosphate isomerase (TIM): TUZN_1116.
* D-Fructose 1,6-bisphosphate <=> D-Fructose 6-phosphate. D-Fructose 1,6-bisphosphate + H2O <=> D-Fructose 6-phosphate + Orthophosphate (R00762, EC 3.1.3.11). Catalysed by fructose 1,6-bisphosphate aldolase/phosphatase: TUZN_1742.
* D-Erythrose 4-phosphate + Glycerone phosphate <=> Sedoheptulose 1,7-bisphosphate. Sedoheptulose 1,7-bisphosphate <=> Glycerone phosphate + D-Erythrose 4-phosphate (R01829, EC 4.1.2.13). Catalysed by fructose-bisphosphate aldolase, class I: TUZN_0390.
* D-Fructose 6-phosphate <=> alpha-D-Glucose 6-phosphate. alpha-D-Glucose 6-phosphate <=> D-Fructose 6-phosphate (R13199, EC 5.3.1.9). Catalysed by glucose/mannose-6-phosphate isomerase: TUZN_0650.
* alpha-D-Glucose 6-phosphate <=> beta-D-Glucose 6-phosphate (R02739, EC 5.3.1.9). Catalysed by glucose/mannose-6-phosphate isomerase: TUZN_0650.
* 3-Oxoadipyl-CoA <=> Succinyl-CoA. Succinyl-CoA + Acetyl-CoA <=> CoA + 3-Oxoadipyl-CoA (R00829, EC 2.3.1.16). Catalysed by acetyl-CoA acyltransferase: TUZN_0689.
* Acetate <=> Acetyl-CoA. ATP + Acetate + CoA <=> AMP + Diphosphate + Acetyl-CoA (R00235, EC 6.2.1.1). Catalysed by acetyl-CoA synthetase: TUZN_0204, TUZN_0208, TUZN_1743, TUZN_2145, TUZN_2216.
* (2R)-3-Sulfolactate <=> 3-Sulfopyruvate. (2R)-3-Sulfolactate + NAD+ <=> 3-Sulfopyruvate + NADH + H+ (R07136, EC 1.1.1.37). Catalysed by malate dehydrogenase: TUZN_2130.
* L-Aspartate <=> 4-Phospho-L-aspartate. ATP + L-Aspartate <=> ADP + 4-Phospho-L-aspartate (R00480, EC 2.7.2.4). Catalysed by aspartate kinase: TUZN_1465.
* 4-Phospho-L-aspartate <=> L-Aspartate 4-semialdehyde. L-Aspartate 4-semialdehyde + Orthophosphate + NADP+ <=> 4-Phospho-L-aspartate + NADPH + H+ (R02291, EC 1.2.1.11). Catalysed by aspartate-semialdehyde dehydrogenase: TUZN_1466.
* Adenylyl sulfate <=> Sulfite. AMP + Sulfite + FAD <=> Adenylyl sulfate + FADH2 (R08553, EC 1.8.99.2). Catalysed by adenylylsulfate reductase, subunit A: TUZN_0715; adenylylsulfate reductase, subunit B: TUZN_0714.
* Nitric oxide <=> Nitrous oxide. 2 Nitric oxide + 2 Ferrocytochrome c + 2 H+ <=> Nitrous oxide + 2 Ferricytochrome c + H2O (R00294, EC 1.7.2.5). Catalysed by nitric oxide reductase subunit B: TUZN_1529.
* Acetate <=> Acetyl-CoA. ATP + Acetate + CoA <=> ADP + Acetyl-CoA + Orthophosphate (R00229, EC 6.2.1.13). Catalysed by acetate---CoA ligase (ADP-forming) subunit alpha: TUZN_1459; acetate---CoA ligase (ADP-forming) subunit beta: TUZN_1460; acetate---CoA ligase (ADP-forming): TUZN_1857.
* Glycolate <=> Glyoxylate. Glycolate + Oxygen <=> Glyoxylate + Hydrogen peroxide (R00475, EC 1.1.3.15). Catalysed by glycolate dehydrogenase FAD-linked subunit: TUZN_0429, TUZN_0511.
* Glycolate <=> Glyoxylate. Glycolate + Acceptor <=> Glyoxylate + Reduced acceptor (R00476, EC 1.1.99.14). Catalysed by glycolate dehydrogenase FAD-linked subunit: TUZN_0429, TUZN_0511.
* Glycolate <=> Glyoxylate. Glycolate + NAD+ <=> Glyoxylate + NADH + H+ (R00717, EC 1.1.1.26). Catalysed by glyoxylate reductase: TUZN_0679.
* (S)-Malate <=> Glyoxylate. (S)-Malate + CoA <=> Acetyl-CoA + H2O + Glyoxylate (R00472, EC 2.3.3.9). Catalysed by malate synthase: TUZN_0510.
* Pyruvate <=> Phosphoenolpyruvate. ATP + Pyruvate <=> ADP + Phosphoenolpyruvate (R00200, EC 2.7.1.40). Catalysed by pyruvate kinase: TUZN_1601.
* Pyruvate <=> Acetyl-CoA. Pyruvate + CoA + NAD+ <=> Acetyl-CoA + CO2 + NADH + H+ (R00209, EC 1.2.1.104). Catalysed by pyruvate dehydrogenase E1 component subunit alpha: TUZN_1027; pyruvate dehydrogenase E1 component subunit beta: TUZN_1028; dihydrolipoyl dehydrogenase: TUZN_0270, TUZN_1030; pyruvate dehydrogenase E2 component (dihydrolipoyllysine-residue acetyltransferase): TUZN_1029.
* L-Glutamate <=> L-Glutamine. 2 L-Glutamate + NADP+ <=> L-Glutamine + 2-Oxoglutarate + NADPH + H+ (R00114, EC 1.4.1.13). Catalysed by glutamate synthase (NADPH) small chain: TUZN_1489.
* L-Glutamate <=> 2-Oxoglutarate. L-Glutamate + NAD+ + H2O <=> 2-Oxoglutarate + Ammonia + NADH + H+ (R00243, EC 1.4.1.2). Catalysed by glutamate dehydrogenase: TUZN_0098, TUZN_2165.
* 2-Oxoglutarate <=> Succinyl-CoA. 2-Oxoglutarate + CoA + NAD+ <=> Succinyl-CoA + CO2 + NADH + H+ (R08549, EC 1.2.1.105). Catalysed by dihydrolipoyl dehydrogenase: TUZN_0270, TUZN_1030.
* 4-Aminobutanoate <=> Succinate semialdehyde. 4-Aminobutanoate + 2-Oxoglutarate <=> Succinate semialdehyde + L-Glutamate (R01648, EC 2.6.1.19). Catalysed by 4-aminobutyrate aminotransferase: TUZN_0558.
* L-Glutamate <=> L-Glutamyl-tRNA(Glu). tRNA(Glu) + L-Glutamate + ATP <=> L-Glutamyl-tRNA(Glu) + Diphosphate + AMP (R05578, EC 6.1.1.17). Catalysed by glutamyl-tRNA synthetase: TUZN_0663.
* L-Glutamyl-tRNA(Glu) <=> (S)-4-Amino-5-oxopentanoate. L-Glutamyl-tRNA(Glu) + NADPH + H+ <=> (S)-4-Amino-5-oxopentanoate + tRNA(Glu) + NADP+ (R04109, EC 1.2.1.70). Catalysed by glutamyl-tRNA reductase: TUZN_1978.
* (S)-4-Amino-5-oxopentanoate <=> 5-Aminolevulinate. 5-Aminolevulinate <=> (S)-4-Amino-5-oxopentanoate (R02272, EC 5.4.3.8). Catalysed by glutamate-1-semialdehyde 2,1-aminomutase: TUZN_1979.
* 5-Aminolevulinate <=> Porphobilinogen. 2 5-Aminolevulinate <=> Porphobilinogen + 2 H2O (R00036, EC 4.2.1.24). Catalysed by porphobilinogen synthase: TUZN_1983.
* Porphobilinogen <=> Hydroxymethylbilane. 4 Porphobilinogen + H2O <=> Hydroxymethylbilane + 4 Ammonia (R00084, EC 2.5.1.61). Catalysed by hydroxymethylbilane synthase: TUZN_1977.
* Hydroxymethylbilane <=> Uroporphyrinogen III. Hydroxymethylbilane <=> Uroporphyrinogen III + H2O (R03165, EC 4.2.1.75). Catalysed by uroporphyrinogen-III synthase: TUZN_1981.
* Uroporphyrinogen III <=> Precorrin 2. 2 S-Adenosyl-L-methionine + Uroporphyrinogen III <=> 2 S-Adenosyl-L-homocysteine + Precorrin 2 (R03194, EC 2.1.1.107). Catalysed by uroporphyrin-III C-methyltransferase: TUZN_1980.
* 3-Phospho-D-glycerate <=> 3-Phosphonooxypyruvate. 3-Phospho-D-glycerate + NAD+ <=> 3-Phosphonooxypyruvate + NADH + H+ (R01513, EC 1.1.1.95). Catalysed by D-3-phosphoglycerate dehydrogenase / 2-oxoglutarate reductase: TUZN_1375.
* D-Glyceraldehyde 3-phosphate <=> 3-Phospho-D-glycerate. D-Glyceraldehyde 3-phosphate + NADP+ + H2O <=> 3-Phospho-D-glycerate + NADPH + H+ (R01058, EC 1.2.1.90). Catalysed by glyceraldehyde-3-phosphate dehydrogenase [NAD(P)+]: TUZN_1133.
* D-Glyceraldehyde 3-phosphate <=> 3-Phospho-D-glycerate. D-Glyceraldehyde 3-phosphate + H2O + 2 Oxidized ferredoxin <=> 3-Phospho-D-glycerate + 2 H+ + 2 Reduced ferredoxin (R07159, EC 1.2.7.6). Catalysed by glyceraldehyde-3-phosphate dehydrogenase (ferredoxin): TUZN_1446.
* D-Glyceraldehyde 3-phosphate <=> 3-Phospho-D-glycerate. D-Glyceraldehyde 3-phosphate + NAD+ + H2O <=> 3-Phospho-D-glycerate + NADH + H+ (R10860, EC 1.2.1.90). Catalysed by glyceraldehyde-3-phosphate dehydrogenase [NAD(P)+]: TUZN_1133.
* D-Fructose 6-phosphate <=> D-Fructose 1,6-bisphosphate. Diphosphate + D-Fructose 6-phosphate <=> Orthophosphate + D-Fructose 1,6-bisphosphate (R00764, EC 2.7.1.90). Catalysed by ATP-dependent phosphofructokinase / diphosphate-dependent phosphofructokinase: TUZN_0389.
* D-Ribose 5-phosphate <=> 5-Phospho-alpha-D-ribose 1-diphosphate. ATP + D-Ribose 5-phosphate <=> AMP + 5-Phospho-alpha-D-ribose 1-diphosphate (R01049, EC 2.7.6.1). Catalysed by ribose-phosphate pyrophosphokinase: TUZN_0671.
* L-Serine <=> 5,10-Methylenetetrahydromethanopterin. L-Serine + 5,6,7,8-Tetrahydromethanopterin <=> 5,10-Methylenetetrahydromethanopterin + Glycine + H2O (R09099, EC 2.1.2.1). Catalysed by glycine hydroxymethyltransferase: TUZN_1591.
* 2-Phospho-D-glycerate <=> 3-Phospho-D-glycerate (R01518, EC 5.4.2.12). Catalysed by 2,3-bisphosphoglycerate-independent phosphoglycerate mutase: TUZN_1419.
* alpha-D-Glucose 6-phosphate <=> beta-D-Fructose 6-phosphate (R02740, EC 5.3.1.9). Catalysed by glucose/mannose-6-phosphate isomerase: TUZN_0650.
* 4-Hydroxybenzoate <=> Phenol. 4-Hydroxybenzoate <=> Phenol + CO2 (R01238, EC 4.1.1.61). Catalysed by flavin prenyltransferase: TUZN_0735.
* Formate <=> CO2. Formate + NAD+ <=> H+ + CO2 + NADH (R00519, EC 1.17.1.9). Catalysed by formate dehydrogenase major subunit: TUZN_1229; formate dehydrogenase iron-sulfur subunit: TUZN_1230; formate dehydrogenase subunit gamma: TUZN_1231.
* L-Aspartate 4-semialdehyde <=> (2S,4S)-4-Hydroxy-2,3,4,5-tetrahydrodipicolinate. L-Aspartate 4-semialdehyde + Pyruvate <=> (2S,4S)-4-Hydroxy-2,3,4,5-tetrahydrodipicolinate + H2O (R10147, EC 4.3.3.7). Catalysed by 4-hydroxy-tetrahydrodipicolinate synthase: TUZN_0181.
* 3-Oxopimeloyl-CoA <=> Glutaryl-CoA. 3-Oxopimeloyl-CoA + CoA <=> Glutaryl-CoA + Acetyl-CoA (R05586, EC 2.3.1.16). Catalysed by acetyl-CoA acyltransferase: TUZN_0689.
* Ammonia <=> L-Glutamine. ATP + L-Glutamate + Ammonia <=> ADP + Orthophosphate + L-Glutamine (R00253, EC 6.3.1.2). Catalysed by glutamine synthetase: TUZN_0268.
* Sulfite <=> Sulfate. Sulfite + Quinone + H2O <=> Sulfate + Hydroquinone (R11487, EC 1.8.5.6). Catalysed by sulfite dehydrogenase (quinone) subunit SoeA: TUZN_0050; sulfite dehydrogenase (quinone) subunit SoeB: TUZN_0048.
* O-Succinyl-L-homoserine + Hydrogen sulfide <=> L-Homocysteine + Succinate (R01288, EC 2.5.1.48). Catalysed by cystathionine gamma-synthase: TUZN_1372.
* Hydrogen sulfide <=> Polysulfide. n Hydrogen sulfide + n Quinone <=> Polysulfide + n Hydroquinone (R10152, EC 1.8.5.4). Catalysed by sulfide:quinone oxidoreductase: TUZN_0284, TUZN_1104, TUZN_1105, TUZN_1109, TUZN_1651, TUZN_1665.
* Hydrogen sulfide <=> Sulfur. Hydrogen sulfide + NAD+ <=> Sulfur + NADH + H+ (R10419, EC 1.8.1.18). Catalysed by CoA-dependent NAD(P)H sulfur oxidoreductase: TUZN_2129.
* Hydrogen sulfide <=> Sulfur. Hydrogen sulfide + NADP+ <=> Sulfur + NADPH + H+ (R10438, EC 1.8.1.18). Catalysed by CoA-dependent NAD(P)H sulfur oxidoreductase: TUZN_2129.
* Thiosulfate <=> Sulfite. Thiosulfate + Cyanide ion <=> Sulfite + Thiocyanate (R01931, EC 2.8.1.1). Catalysed by thiosulfate/3-mercaptopyruvate sulfurtransferase: TUZN_1033.
* Carbamoyl phosphate <=> Ammonia + CO2. ATP + Ammonia + HCO3- <=> ADP + Carbamoyl phosphate + H2O (R00150, EC 2.7.2.2). Catalysed by carbamate kinase: TUZN_0442.
* O-Phospho-L-serine <=> L-Serine. O-Phospho-L-serine + H2O <=> L-Serine + Orthophosphate (R00582, EC 3.1.3.3). Catalysed by phosphoserine phosphatase: TUZN_0321.
* Ethanol <=> Acetaldehyde. Ethanol + NAD+ <=> Acetaldehyde + NADH + H+ (R00754, EC 1.1.1.1). Catalysed by alcohol dehydrogenase, propanol-preferring: TUZN_2066.
* D-Fructose 1-phosphate <=> Glycerone phosphate. D-Fructose 1-phosphate <=> Glycerone phosphate + D-Glyceraldehyde (R02568, EC 4.1.2.13). Catalysed by fructose 1,6-bisphosphate aldolase/phosphatase: TUZN_1742; fructose-bisphosphate aldolase, class I: TUZN_0390.
* alpha-D-Glucose <=> beta-D-Glucose (R01602, EC 5.1.3.3). Catalysed by aldose 1-epimerase: TUZN_2067.
* beta-D-Glucose <=> beta-D-Glucose 6-phosphate. ATP + beta-D-Glucose <=> ADP + beta-D-Glucose 6-phosphate (R01600, EC 2.7.1.2). Catalysed by glucokinase: TUZN_1879.
* alpha-D-Glucose <=> alpha-D-Glucose 6-phosphate. ATP + alpha-D-Glucose <=> ADP + alpha-D-Glucose 6-phosphate (R01786, EC 2.7.1.2). Catalysed by glucokinase: TUZN_1879.
* Benzoyl phosphate <=> Benzoate. Benzoyl phosphate + H2O <=> Benzoate + Orthophosphate (R01421, EC 3.6.1.7). Catalysed by acylphosphatase: TUZN_0648, TUZN_0749.
* L-Homoserine <=> O-Phospho-L-homoserine. ATP + L-Homoserine <=> ADP + O-Phospho-L-homoserine (R01771, EC 2.7.1.39). Catalysed by homoserine kinase: TUZN_0792.
* O-Phospho-L-homoserine <=> L-Threonine. O-Phospho-L-homoserine + H2O <=> L-Threonine + Orthophosphate (R01466, EC 4.2.3.1). Catalysed by threonine synthase: TUZN_0825, TUZN_1322, TUZN_1464.
* L-Homoserine <=> L-Aspartate 4-semialdehyde. L-Homoserine + NAD+ <=> L-Aspartate 4-semialdehyde + NADH + H+ (R01773, EC 1.1.1.3). Catalysed by homoserine dehydrogenase: TUZN_1468.
* L-Homoserine <=> L-Aspartate 4-semialdehyde. L-Homoserine + NADP+ <=> L-Aspartate 4-semialdehyde + NADPH + H+ (R01775, EC 1.1.1.3). Catalysed by homoserine dehydrogenase: TUZN_1468.
* N-Succinyl-LL-2,6-diaminoheptanedioate <=> LL-2,6-Diaminoheptanedioate. N-Succinyl-LL-2,6-diaminoheptanedioate + H2O <=> Succinate + LL-2,6-Diaminoheptanedioate (R02734, EC 3.5.1.18). Catalysed by succinyl-diaminopimelate desuccinylase: TUZN_0202, TUZN_0420.
* L-Fuculose 1-phosphate <=> (S)-Lactaldehyde + Glycerone phosphate. L-Fuculose 1-phosphate <=> Glycerone phosphate + (S)-Lactaldehyde (R02262, EC 4.1.2.17). Catalysed by L-fuculose-phosphate aldolase: TUZN_1163.
* 7-Methyl-3-oxo-6-octenoyl-CoA <=> 5-Methylhex-4-enoyl-CoA + Acetyl-CoA. 7-Methyl-3-oxo-6-octenoyl-CoA + CoA <=> 5-Methylhex-4-enoyl-CoA + Acetyl-CoA (R08091, EC 2.3.1.16). Catalysed by acetyl-CoA acyltransferase: TUZN_0689.
* 5-Methyl-3-oxo-4-hexenoyl-CoA <=> 3-Methylcrotonyl-CoA. 5-Methyl-3-oxo-4-hexenoyl-CoA + CoA <=> 3-Methylcrotonyl-CoA + Acetyl-CoA (R08095, EC 2.3.1.16). Catalysed by acetyl-CoA acyltransferase: TUZN_0689.
* Chloroacetic acid <=> Glycolate. Chloroacetic acid + H2O <=> Glycolate + Hydrochloric acid (R05287, EC 3.8.1.2). Catalysed by 2-haloacid dehalogenase: TUZN_2161.
* trans-3-Chloro-2-propene-1-ol <=> trans-3-Chloroallyl aldehyde. trans-3-Chloro-2-propene-1-ol + NAD+ <=> trans-3-Chloroallyl aldehyde + NADH + H+ (R05233, EC 1.1.1.1). Catalysed by alcohol dehydrogenase, propanol-preferring: TUZN_2066.
* cis-3-Chloro-2-propene-1-ol <=> cis-3-Chloroallyl aldehyde. cis-3-Chloro-2-propene-1-ol + NAD+ <=> cis-3-Chloroallyl aldehyde + NADH + H+ (R05234, EC 1.1.1.1). Catalysed by alcohol dehydrogenase, propanol-preferring: TUZN_2066.
* Benzoylacetyl-CoA <=> Benzoyl-CoA. Benzoylacetyl-CoA + CoA <=> Benzoyl-CoA + Acetyl-CoA (R05506, EC 2.3.1.16). Catalysed by acetyl-CoA acyltransferase: TUZN_0689.
* Lactoyl-CoA <=> (S)-Lactate. Lactoyl-CoA + Acetate <=> (S)-Lactate + Acetyl-CoA (R05508, EC 2.8.3.1). Catalysed by propionate CoA-transferase: TUZN_1319.
* 1-Hydroxymethylnaphthalene <=> 1-Naphthaldehyde. 1-Hydroxymethylnaphthalene + NAD+ <=> 1-Naphthaldehyde + NADH + H+ (R06917, EC 1.1.1.1). Catalysed by alcohol dehydrogenase, propanol-preferring: TUZN_2066.
* (2-Naphthyl)methanol <=> 2-Naphthaldehyde. (2-Naphthyl)methanol + NAD+ <=> 2-Naphthaldehyde + NADH + H+ (R06927, EC 1.1.1.1). Catalysed by alcohol dehydrogenase, propanol-preferring: TUZN_2066.
* 2,4-Diamino-6-nitrotoluene <=> 2,4-Diamino-6-hydroxylaminotoluene (R08034, EC 1.12.99.6, 1.2.7.1). Catalysed by pyruvate ferredoxin oxidoreductase alpha subunit: TUZN_0993, TUZN_1450, TUZN_1721; pyruvate ferredoxin oxidoreductase beta subunit: TUZN_0992, TUZN_1451, TUZN_1720; pyruvate ferredoxin oxidoreductase delta subunit: TUZN_1449, TUZN_1722; pyruvate ferredoxin oxidoreductase gamma subunit: TUZN_1448, TUZN_1723; hydrogenase large subunit: TUZN_2207; hydrogenase small subunit: TUZN_2209.
* 3,24-Dioxocholest-4-en-26-oyl-CoA <=> 3-Oxochol-4-en-24-oyl-CoA. 3,24-Dioxocholest-4-en-26-oyl-CoA + CoA <=> 3-Oxochol-4-en-24-oyl-CoA + Propanoyl-CoA (R13467, EC 2.3.1.16). Catalysed by acetyl-CoA acyltransferase: TUZN_0689.
* 3,22-Dioxochol-4-en-24-oyl-CoA <=> 3-Oxopregnene-20-carboxyl-CoA. 3,22-Dioxochol-4-en-24-oyl-CoA + CoA <=> 3-Oxopregnene-20-carboxyl-CoA + Acetyl-CoA (R13471, EC 2.3.1.16). Catalysed by acetyl-CoA acyltransferase: TUZN_0689.
* 3-[(3aS,4S,5R,7aS)-5-Hydroxy-7a-methyl-1-oxooctahydro-1H-inden-4-yl]-3-oxopropanoyl-CoA <=> (3aS,4S,5R,7aS)-5-Hydroxy-7a-methyl-1-oxooctahydro-1H-indene-4-carboxyl-CoA + Acetyl-CoA. 3-[(3aS,4S,5R,7aS)-5-Hydroxy-7a-methyl-1-oxooctahydro-1H-inden-4-yl]-3-oxopropanoyl-CoA + CoA <=> (3aS,4S,5R,7aS)-5-Hydroxy-7a-methyl-1-oxooctahydro-1H-indene-4-carboxyl-CoA + Acetyl-CoA (R13479, EC 2.3.1.16). Catalysed by acetyl-CoA acyltransferase: TUZN_0689.
* 9-Carboxy-6-methyl-3,7-dioxononanoyl-CoA <=> 7-Carboxy-4-methyl-5-oxoheptanoyl-CoA. 9-Carboxy-6-methyl-3,7-dioxononanoyl-CoA + CoA <=> 7-Carboxy-4-methyl-5-oxoheptanoyl-CoA + Acetyl-CoA (R13483, EC 2.3.1.16). Catalysed by acetyl-CoA acyltransferase: TUZN_0689.

Other genes on the map
* TUZN_0839: glucose dehydrogenase [K22969; EC 1.1.1.47]
* TUZN_1452: Cupin domain protein [K26933; EC 4.2.99.25]

Modules complete in this genome
* Non-phosphorylative Entner-Doudoroff pathway, gluconate/galactonate => glycerate (M00309)
* Dicarboxylate-hydroxybutyrate cycle (M00374)
* Pentose phosphate pathway, archaea, fructose-6P => ribose-5P (M00580)
* CAM (Crassulacean acid metabolism), dark (M00168)
* Methylcitrate cycle (M00982)
* Sulfur reduction, sulfur => sulfide (M00986)
